One subsystem of Path2Models BMID000000142681, a genome-scale metabolic model of Escherichia coli (strain ATCC 33849 / DSM 4235 / NCIB 12045 / K12 / DH1): 14 reactions and 23 genes.
The model assigns no subsystems; reactions are grouped by the KEGG pathway of their KEGG reaction, so a group may be only a fragment of its pathway. Arrows are two-way because the pipeline did not curate directions.

1. Hydrogen selenide:NADP+ oxidoreductase, EC 1.8.1.2, 1.8.1.9
   2 H(+) + 3 H2O + 3 NADP(+) + hydrogen selenide <-> 5 H(+) + selenous acid + 3 NADPH  (intracellular)
   Genes: ECDH1ME8569_0839

2. selenite:reduced acceptor oxidoreductase, EC 1.97.1.9
   selenic acid + AH2 <-> selenous acid + H2O + an oxidized electron acceptor  (intracellular)
   Genes: ECDH1ME8569_1530 or ECDH1ME8569_1531 or ECDH1ME8569_2781 or ECDH1ME8569_2783 or ECDH1ME8569_2784 or MetaCyc_GJMW_830_MONOMER

3. R09367
   H(+) + selenous acid + 4 glutathione <-> glutathione disulfide(2-) + 3 H2O + selenodiglutathione(2-)  (intracellular)

4. L-selenocysteine selenide-lyase (L-alanine-forming), EC 4.4.1.16
   H(+) + L-alanine zwitterion + an oxidized electron acceptor + hydrogen selenide <-> AH2 + L-selenocysteine zwitterion  (intracellular)
   Genes: ECDH1ME8569_1624 or MetaCyc_GJMW_2007_MONOMER

5. O-phosphorylhomoserine:selenocysteine Se-(3-amino-3-carboxypropyl)transferase, EC 2.5.1.-, 2.5.1.48
   H(+) + O-phosphonato-L-homoserine(2-) + L-selenocysteine zwitterion <-> H(+) + L-selenocystathionine + phosphate  (intracellular)
   Genes: ECDH1ME8569_3808

6. O4-succinyl-L-homoserine:L-selenocysteine Se-(3-amino-3-carboxypropyl)transferase, EC 2.5.1.48
   H(+) + L-selenocystathionine + succinate(2-) <-> L-selenocysteine zwitterion + O-succinyl-L-homoserinate(1-)  (intracellular)
   Genes: ECDH1ME8569_3808

7. Selenocystathionine L-homocysteine-lyase (deaminating), EC 4.4.1.8
   2 H(+) + NH4(+) + pyruvate + selenohomocysteine <-> 2 H(+) + L-selenocystathionine + H2O  (intracellular)
   Genes: ECDH1ME8569_1565 or ECDH1ME8569_2906

8. ATP:selenide, water phosphotransferase, EC 2.7.9.3
   H2O + ATP + hydrogen selenide <-> H(+) + selenophosphate + AMP + phosphate  (intracellular)
   Genes: ECDH1ME8569_1708 or MetaCyc_GJMW_1923_MONOMER

9. selenophosphate:L-seryl-tRNASec selenium transferase, EC 2.9.1.1
   H(+) + phosphate + L-selenocysteinyl-tRNA(Sec) <-> selenophosphate + L-seryl-tRNA(Sec)  (intracellular)
   Genes: ECDH1ME8569_3473 or MetaCyc_GJMW_118_MONOMER

10. ATP:selenate adenylyltransferase, EC 2.7.7.4
   2 H(+) + selenic acid + ATP <-> 2 H(+) + diphosphate(3-) + adenosine 5'-phosphoselenate  (intracellular)
   Genes: ECDH1ME8569_2661 or ECDH1ME8569_2662 or MetaCyc_GJMW_957_MONOMER

11. Selenomethionine:tRNAMet ligase (AMP-forming), EC 6.1.1.10
   diphosphate(3-) + AMP + Sem-tRNA(Met) <-> L-selenomethionine + ATP + tRNA(Met)  (intracellular)
   Genes: ECDH1ME8569_2048

12. 5-methyltetrahydropteroyltri-L-glutamate:L-selenohomocysteine Se-methyltransferase, EC 2.1.1.13, 2.1.1.14
   5 H(+) + L-selenomethionine + tetrahydropteroyltri-L-glutamate(4-) <-> 5 H(+) + selenohomocysteine + 5-methyltetrahydropteroyltri-L-glutamate(4-)  (intracellular)
   Genes: ECDH1ME8569_3708 or ECDH1ME8569_3875 or MetaCyc_GJMW_4253_MONOMER

13. Se-methyl-L-selenocysteine methaneselenol-lyase (deaminating; pyruvate-forming), EC 4.4.1.16
   H2O + Se-methyl-L-selenocysteine zwitterion <-> NH4(+) + pyruvate + methylselenol  (intracellular)
   Genes: ECDH1ME8569_1624

14. methaneselenol:NADP+ oxidoreductase, EC 1.8.1.9
   2 H2O + 2 NADP(+) + methylselenol <-> 2 H(+) + Methylselenic acid + 2 NADPH  (intracellular)
   Genes: ECDH1ME8569_0839

Genes: ECDH1ME8569_0839, ECDH1ME8569_1708, MetaCyc_GJMW_1923_MONOMER, ECDH1ME8569_2048, ECDH1ME8569_1530, ECDH1ME8569_1531, ECDH1ME8569_2781, ECDH1ME8569_2783, ECDH1ME8569_2784, MetaCyc_GJMW_830_MONOMER, ECDH1ME8569_3808, ECDH1ME8569_1624, MetaCyc_GJMW_2007_MONOMER, ECDH1ME8569_2661, ECDH1ME8569_2662, MetaCyc_GJMW_957_MONOMER, ECDH1ME8569_3473, MetaCyc_GJMW_118_MONOMER, ECDH1ME8569_1565, ECDH1ME8569_2906, ECDH1ME8569_3708, ECDH1ME8569_3875, MetaCyc_GJMW_4253_MONOMER

Subsystem: Selenocompound metabolism